Arnold2014_WT_cold_Loopless_Rmax (HAHerrmann/FluxSamplingCol0Fum2): IMP synthesis
Organism: Arabidopsis thaliana
10 reactions and 12 genes.

1. ATase_h, EC 2.4.2.14
   Glutamine + H2O, water + 5-Phosphoribosyl 1-pyrophosphate => Glutamate + 5-Phospho-beta-D-ribosylamine + Diphosphate, Pyrophosphate + H+, proton  (chloroplast)
   Genes: ASE1 [AT2G16570] or ASE2 [AT4G34740] or ASE3 [AT4G38880]

2. Adenylo-SCA lyase (DCAMPL1_h), EC 4.3.2.2
   H+, proton + 1-(5-Phosphoribosyl)-4-(N-succino-carboxamide)-5-aminoimidazole => 5-Amino-1-(5-Phospho-D-ribosyl)imidazole-4-carboxamide + Fumarate  (chloroplast)
   Genes: AT4G18440 or AT1G36280

3. AICAR formyltransferase (AICARFT_h), EC 2.1.2.3
   5-Amino-1-(5-Phospho-D-ribosyl)imidazole-4-carboxamide + 10-Formyltetrahydrofolate => 2 H+, proton + 5,6,7,8-Tetrahydrofolate + 5-phosphoribosyl-5-formamido-4-imidazole carboxamide  (chloroplast)
   Genes: AT2G35040

4. IMP cyclohydrolase (IMPCH_h), EC 3.5.4.10
   5-phosphoribosyl-5-formamido-4-imidazole carboxamide => Inosine 5-phosphate + H2O, water  (chloroplast)
   Genes: AT2G35040

5. FGAM synthase (FGAMS_h), EC 6.3.5.3
   ATP + Glutamine + 5-Phospho-D-ribosyl-N-formylglycineamide + H2O, water => ADP + Glutamate + 2 H+, proton + 5-Phospho-D-ribosyl-N-formylglycineamidine + Orthophosphate  (chloroplast)
   Genes: PUR4 [AT1G74260]

6. FGAM cyclo-ligase (FGAMCL_h), EC 6.3.3.1
   5-Phospho-D-ribosyl-N-formylglycineamidine + ATP => ADP + 5-Aminoimidazole ribonucleotide + H+, proton + Orthophosphate  (chloroplast)
   Genes: PUR5 [AT3G55010]

7. AIR carboxylase (AIRC_h), EC 4.1.1.21
   5-Aminoimidazole ribonucleotide + CO2, carbon dioxide => H+, proton + 4-Carboxyaminoimidazole ribonucleotide  (chloroplast)
   Genes: AT2G37690

8. SAICAR synthase (SAICARS_h), EC 6.3.2.6
   Aspartate + 4-Carboxyaminoimidazole ribonucleotide + ATP => Orthophosphate + 1-(5-Phosphoribosyl)-4-(N-succino-carboxamide)-5-aminoimidazole + H+, proton + ADP  (chloroplast)
   Genes: PUR7 [AT3G21110]

9. PRA-Gly ligase (PRAGlyL_h), EC 6.3.4.13
   ATP + 5-Phospho-beta-D-ribosylamine + Glycine => Orthophosphate + ADP + 5-Phospho-D-ribosylglycineamide + H+, proton  (chloroplast)
   Genes: PUR2 [AT1G09830]

10. GAR formyltransferase (GARFT_h), EC 2.1.2.2
   5-Phospho-D-ribosylglycineamide + 10-Formyltetrahydrofolate => 5,6,7,8-Tetrahydrofolate + 2 H+, proton + 5-Phospho-D-ribosyl-N-formylglycineamide  (chloroplast)
   Genes: AT1G31220

Genes: ASE1, ASE2, ASE3, PUR2, AT1G31220, PUR4, PUR5, AT2G37690, PUR7, AT4G18440, AT1G36280, AT2G35040